One subsystem of AGORA2 Yersinia enterocolitica subsp palearctica 647 5307, a genome-scale metabolic model of Yersinia enterocolitica subsp palearctica 647 5307, version 2.01: 9 reactions and 18 genes.

reaction | equation | compartment | EC | gene rule | PMID
2-Hydroxy-3-oxoadipate glyoxylate-lyase (carboxylating) | 2-Hydroxy-3-oxoadipate + CO2 ⇌ 2-Oxoglutarate + glyoxylate + H+ | cytosol | - | WP_005159264.1 or YEPA_RS03565 | -
Glyoxylate Oxidase | glyoxylate + H2O + NAD+ → 2 H+ + NADH + oxalate(2-) | cytosol | - | WP_005162909.1 or WP_005157703.1 | -
Glyoxylate synthase, reversible | CoA + H+ + L-malate ⇌ Acetyl-CoA + glyoxylate + H2O | cytosol | 2.3.3.9 | 940288.3.4152_44.peg | -
Glycolate dehydrogenase (NAD) | glyoxylate + H+ + NADH → glycolate + NAD+ | cytosol | 1.1.1.26 | ((YEPA_RS10605 or YEPA_RS05605) and (YEPA_RS05605 or YEPA_RS10605)) or (YEPA_RS05605 or YEPA_RS10605) | -
Glycolate Dehydrogenase (NADP) | glyoxylate + H+ + NADPH → glycolate + NADP+ | cytosol | 1.1.1.79 | (YEPA_RS05605 or YEPA_RS10605) and (YEPA_RS05605 or YEPA_RS10605) | -
Formate Dehydrogenase | Formate + NAD+ → CO2 + NADH | cytosol | 1.2.1.2 | YEPA_RS12300 or (YEPA_RS10720 or YEPA_RS10725) or YEPA_RS10735 or YEPA_RS10730 or YEPA_RS10715 | -
Glycerate Kinase | ATP + D-glycerate → D-Glycerate 2-phosphate + ADP + H+ | cytosol | 2.7.1.165, 2.7.1.31 | YEPA_RS12410 or WP_005165910.1 | -
hydroxypyruvate isomerase | 3-hydroxypyruvate ⇌ 2-Hydroxy-3-oxopropanoate | cytosol | 5.3.1.22 | YEPA_RS13185 | -
Phosphoglycolate Phosphatase | 2-phosphonatoglycolate(3-) + H2O → glycolate + phosphate | cytosol | 3.1.3.18 | WP_005159711.1 or YEPA_RS06905 | -

Genes: WP_005159264.1, YEPA_RS03565, YEPA_RS12300, YEPA_RS10720, YEPA_RS10725, YEPA_RS10735, YEPA_RS10730, YEPA_RS10715, WP_005162909.1, WP_005157703.1, 940288.3.4152_44.peg, YEPA_RS12410, WP_005165910.1, YEPA_RS10605, YEPA_RS05605, YEPA_RS13185, WP_005159711.1, YEPA_RS06905

Subsystem: Glyoxylate and dicarboxylate metabolism